28037.212 (emmamglass/ProbioticsAndWomensHealth): Reactions with no subsystem
Organism: Streptococcus mitis
78 reactions and 81 genes.
The model names genes by KEGG entries, such as spn:SP_0446. These are probably homologs, not this organism's own genes.

1. (S)-2-Acetolactate pyruvate-lyase (carboxylating), EC 2.2.1.6
   2-Hydroxyethyl-ThPP + Pyruvate <-> TPP + (2S)-2-hydroxy-2-methyl-3-oxobutanoate  (cytosol)
   Genes: spn:SP_0446 or smb:smi_1825

2. (S)-2-Aceto-2-hydroxybutanoate pyruvate-lyase (carboxylating), EC 2.2.1.6
   2-Oxobutyrate + 2-Hydroxyethyl-ThPP <-> 2-Aceto-2-hydroxybutanoate + TPP  (cytosol)
   Genes: spn:SP_0446 or smb:smi_1825

3. 2-Acetolactate pyruvate-lyase (carboxylating), EC 2.2.1.6
   Pyruvate + 2-Hydroxyethyl-ThPP <-> TPP + ALCTT  (cytosol)
   Genes: spn:SP_0446 or smb:smi_1825

4. glutathione-disulfide reductase, EC 1.8.1.7
   NADH + H+ + Oxidized glutathione <-> NAD + 2 GSH  (cytosol)
   Genes: spn:SP_0784 or llm:llmg_2331

5. Hydrogen Sulfide Nadp Oxidoreductase
   H2S + 3 H2O + NADP <-> Sulfite + NADPH + 5 H+  (cytosol)
   Genes: rpc:RPC_0660 or vni:VIBNI_B0047

6. O3-Acetyl-L-serine acetate-lyase (adding hydrogen sulfide), EC 2.5.1.47, 2.5.1.49
   H2S2O3 + O-Acetyl-L-serine + trdrd <-> Acetate + L-Cysteine + trdox + H+ + Sulfite  (cytosol)
   Genes: aqt:FN924_14105 or sor:SOR_0849 or sgw:D7D53_09230

7. acetate:[acyl-carrier-protein] ligase (AMP-forming), EC 6.2.1.35
   ATP + Acetate + ACP <-> PPi + AMP + H+ + Acetyl-ACP  (cytosol)

8. O-Succinylhomoserine (Thiol)-Lyase, EC 2.5.1.48
   L-Cysteine + O-Succinyl-L-homoserine -> Cystathionine + Succinate + H+  (cytosol)
   Genes: spd:SPD_1353

9. rxn45777_c
   O2 + 2-Oxoglutarate + L-Methionine <-> CO2 + Succinate + L-Methionine S-oxide  (cytosol)

10. protoporphyrinogen oxidase (anaerobic), EC 1.3.3.4
   3 Fumarate + ProtoporphyrinogenIX <-> 3 Succinate + Protoporphyrin  (cytosol)

11. Protoporphyrinogen oxidase, EC 1.3.3.4
   3 O2 + 6 H+ + ProtoporphyrinogenIX <-> 6 H2O + Protoporphyrin  (cytosol)

12. protoporphyrinogen oxidase anaerobic
   ProtoporphyrinogenIX <-> 6 H+ + Protoporphyrin  (cytosol)

13. Protein biosynthesis
   0.5 L-Alanine + 0.25 L-Arginine + 0.5 L-Asparagine + 0.5 L-Aspartate + 0.05 L-Cysteine + 0.25 L-Glutamine + 0.5 L-Glutamate + 0.5 Glycine + 0.05 L-Histidine + 0.5 L-Isoleucine + 0.5 L-Leucine + 0.5 L-Lysine + 0.25 L-Methionine + 0.5 L-Phenylalanine + 0.25 L-Proline + 0.5 L-Serine + 0.5 L-Threonine + 0.05 L-Tryptophan + 0.25 L-Tyrosine + 0.5 L-Valine + H2O + 20 ATP -> Protein biosynthesis + 20 ADP + 20 Phosphate  (cytosol)

14. Biomass Reaction
   0.4 Protein biosynthesis + 0.15 RNA transcription + 0.05 DNA replication + 0.05 Lipid + 0.2 Cofactor Pool + 20 H2O + 20 ATP -> Biomass + 20 ADP + 20 Phosphate  (cytosol)

15. Pled, EC 2.7.7.65
   2 GTP <-> cdiGMP + 2 PPi + 2 H+  (cytosol)
   Genes: sphn:BV902_20090 or gba:J421_2715 or hni:W911_10195 or csq:CSCA_1240 or vai:BU251_08530 or asoc:CB4_03438 or pseg:D3H65_14115 or afl:Aflv_1936 or wsu:WS0344

16. N-Acetylmuramoyl-Ala amidohydrolase, EC 3.5.1.28
   N-Acetylmuramoyl-Ala + H2O <-> N-Acetyl-D-muramoate + L-Alanine  (cytosol)
   Genes: bhan:CGC63_04110 or thl:TEH_08900 or cdy:F3K33_24735 or lji:ELX58_00760 or stn:STND_1949 or aoe:Clos_2439 or aur:HMPREF9243_1865 or bcy:Bcer98_3449 or ssuy:YB51_3435

17. Melibiose Galactohydrolase (Glc-A)
   H2O + Melibiose <-> Galactose + ALPHA-D-GLUCOSE  (cytosol)
   Genes: snb:SP670_1974

18. B-Galactosidase, EC 3.2.1.108, 3.2.1.23
   D-Glucose + Galactose -> LACT + H2O  (cytosol)
   Genes: bhan:CGC63_13210 or alus:STSP2_02529 or smb:smi_2021

19. Acetaldehyde oxime hydro-lyase, EC 4.99.1.5
   Aldoxime <-> R-CN + H2O  (cytosol)
   Genes: noh:G5V57_16060

20. Acylphosphatase, EC 3.6.1.7
   H2O + 1,3-Bisphospho-D-glycerate -> Phosphate + H+ + 3-Phosphoglycerate  (cytosol)
   Genes: spn:SP_1974

21. Reduced-Riboflavin:Nad+ Oxidoreductase, EC 1.5.1.30, 1.5.1.41
   NADH + 2 H+ + Riboflavin <-> Reduced riboflavin + NAD  (cytosol)
   Genes: lga:LGAS_1750 or lpw:LpgJCM5343_16820 or lpw:LpgJCM5343_16810

22. Fadh2:Nad+ Oxidoreductase, EC 1.5.1.37
   FAD + NADH + H+ <-> FADH2 + NAD  (cytosol)
   Genes: lga:LGAS_1750 or lpw:LpgJCM5343_16820 or lpw:LpgJCM5343_16810

23. tRNA-guanine:queuine tRNA-ribosyltransferase, EC 2.4.2.29
   Base Q + tRNA guanine <-> tRNA queuine + Guanine  (cytosol)
   Genes: spv:SPH_2213 or psf:PSE_3210

24. Purine-Nucleoside:Phosphate Ribosyltransferase, EC 2.4.2.1
   Purine + Ribose 1-phosphate -> Nebularine + Phosphate  (cytosol)
   Genes: strn:SNAG_1186 or sgw:D7D53_03290

25. 2-dehydro-L-idonate:NADP+ 5-oxidoreductase, EC 1.1.1.274
   2-Dehydro-D-galactonate + NADP <-> 2,5-diketo-D-gluconate + NADPH + H+  (cytosol)
   Genes: sqz:FQU76_28670

26. ATP:adenylylsulfate 3'-phosphotransferase, EC 2.7.1.25
   Adenylylselenate + ATP <-> 3'-Phosphoadenylylselenate + ADP + H+  (cytosol)
   Genes: cfm:BJL90_12025 or anc:GBB76_10480 or fer:FNB15_04195 or bob:GN304_01215 or gur:Gura_3828 or bvl:BF3285c1_0489

27. rxn03282, EC 1.1.1.1
   5beta-Cholestane-3alpha,7alpha,26-triol + NAD <-> 3alpha,7alpha-Dihydroxy-5beta-cholestan-26-al + NADH + H+  (cytosol)
   Genes: std:SPPN_10495 or ene:ENT_01630

28. Udp-Glucose:1,2-Diacyl-3-O-(Alpha-D-Glucopyranosyl)-Sn-Glycerol (1->2) Glucosyltransferase, EC 2.4.1.208
   1,2-Diacyl-3-O-(alpha-D-glucopyranosyl)-sn-glycerol + UDP-glucose <-> Glcalpha1->2Glcalpha1->3acyl2Gro + UDP  (cytosol)
   Genes: efu:HMPREF0351_10963 or eft:M395_06475

29. precorrin-6Y C5,15-methyltransferase (decarboxylating), EC 2.1.1.132
   Cobalt-precorrin 6B + 2 S-Adenosyl-L-methionine <-> Cobalt-precorrin 8 + CO2 + 2 S-Adenosyl-homocysteine + H+  (cytosol)
   Genes: metb:AW729_06750 or mif:Metin_0155

30. UDP-glucose:ditrans,octacis-undecaprenyl-phosphate glucose phosphotransferase, EC 2.7.8.31
   (2Z,6Z,10Z,14Z,18Z,22Z,26Z,30Z,34E,38E)-3,7,11,15,19,23,27,31,35,39,43-undecamethyltetratetraconta-2,6,10,14,18,22,26,30,34,38,42-undecaen-1-yl phosphate + UDP-glucose <-> alpha-D-Glucopyranosyl-diphospho-ditrans,octacis-undecaprenol + UMP  (cytosol)
   Genes: pbor:BSF38_00473

31. Atp:L-Selenomethione S-Adenosyltransferase, EC 2.5.1.6
   H2O + ATP + Selenomethionine <-> Se-Adenosylselenomethionine + Phosphate + PPi + H+  (cytosol)
   Genes: sgw:D7D53_02335

32. ATP:N-acetyl-D-glucosamine 1-phosphotransferase, EC 2.7.1.162
   ATP + N-Acetyl-beta-D-glucosamine <-> 2-acetamido-2-deoxy-1-O-phosphonato-alpha-D-glucopyranose + ADP + H+  (cytosol)
   Genes: sgn:SGRA_0649

33. 3'(2'),5'-BISPHOSPHATE-NUCLEOTIDASE-RXN, EC 3.1.3.7
   Adenosine 3-5-bisphosphate + H2O -> Phosphate + AMP  (cytosol)
   Genes: dal:Dalk_2742 or smb:smi_1270 or cdc:CD196_1175

34. Monocarboxylic acid amide amidohydrolase, EC 3.5.1.4
   Monocarboxylic acid amide + H2O <-> Carboxylic acid + NH3  (cytosol)
   Genes: lagg:B0E33_10030 or fbt:D770_25305 or vei:Veis_0353

35. dTDPglucose 4-epimerase, EC 5.1.3.2
   dTDPglucose <-> dTDP-galactose  (cytosol)
   Genes: smb:smi_0341 or spv:SPH_1720

36. Fructokinase, EC 2.7.1.1, 2.7.1.4
   ATP + D-Fructose <-> ADP + H+ + D-fructose-6-phosphate  (cytosol)
   Genes: snt:SPT_1659

37. CTP:tRNA cytidylyltransferase, EC 2.7.7.72
   tRNA with a 3' cytidine + CTP <-> tRNA with a 3' CC + PPi + H+  (cytosol)
   Genes: cni:Calni_0967 or std:SPPN_07630 or bbev:BBEV_1179

38. ATP:tRNA adenylyltransferase, EC 2.7.7.72
   tRNA with a 3' CC + ATP <-> tRNA with a 3' CCA end + PPi + H+  (cytosol)
   Genes: cni:Calni_0967 or std:SPPN_07630 or bbev:BBEV_1179

39. Cyanoglycoside glucohydrolase, EC 3.2.1.21
   Cyanoglycoside + H2O <-> Cyanohydrin + D-Glucose  (cytosol)
   Genes: now:GBF35_11770 or noa:BKM31_32915

40. [enzyme]-S-sulfanylcysteine:tRNA-uridine sulfurtransferase(ATP-hydrolysing), EC 2.8.1.4
   tRNA uridine + C15812 + ATP <-> tRNA containing s2U + C15811 + PPi + AMP  (cytosol)
   Genes: sor:SOR_1848

41. 6-Phospho-Beta-D-Glucosyl-(1->4)-D-Glucose 6-Phosphoglucohydrolase, EC 3.2.1.86
   cellobiose 6-phoshate + H2O <-> beta-D-Glucose + beta-D-Glucose 6-phosphate  (cytosol)
   Genes: sgw:D7D53_00150

42. Os03g0599800 protein, EC 5.4.99.30
   UDP-L-arabinofuranose <-> UDP-L-arabinose  (cytosol)
   Genes: ssob:DK181_05665

43. 3-Methyl-2-Oxobutanoate:Lipoamide Oxidoreductase(Decarboxylating And Acceptor-2-Methylpropanoylating), EC 1.2.4.4
   Lipoamide + H+ + 3-Methyl-2-oxobutanoate -> S-(2-Methylpropionyl)-dihydrolipoamide + CO2  (cytosol)
   Genes: ara:Arad_3395

44. 2-oxoisovalerate dehydrogenase, putative / 3-methyl-2-oxobutanoate dehydrogenase, putative / branched-chain alpha-keto acid dehydrogenase E1 alpha subunit, putative, EC 1.2.4.4
   2-Oxo-3-methylvalerate + H+ + Lipoamide <-> S-(2-Methylbutanoyl)-dihydrolipoamide + CO2  (cytosol)
   Genes: ara:Arad_3395

45. 4-(phosphonooxy)threonine:NAD oxidoreductase, EC 1.1.1.262
   NAD + 4-(Phosphonooxy)-threonine -> NADH + CO2 + 3-Amino-2-oxopropyl phosphate  (cytosol)
   Genes: rhj:HZY79_12550

46. Alpha-Amylase, Amy3, Putative / 1,4-Alpha-D-Glucan Glucanohydrolase, Putative, EC 3.2.1.1
   Starch <-> Dextrin  (cytosol)
   Genes: smb:smi_0750

47. Glucose 6-Phosphate Dehydrogenase (G6P-A), EC 1.1.1.49
   NADP + 6-O-phosphonato-alpha-D-glucopyranose <-> NADPH + H+ + 6-phospho-D-glucono-1-5-lactone  (cytosol)
   Genes: std:SPPN_06055

48. Hydrogen selenide:NADP+ oxidoreductase, EC 1.8.1.2
   3 H2O + 3 NADPH + Selenide <-> 3 NADP + 10 H+ + Selenite  (cytosol)

49. diacylglycerol kinase (n-C16:0), EC 2.7.1.107
   1,2-Diacyl-sn-glycerol dihexadecanoyl + ATP <-> 1,2-dihexadecanoyl-sn-glycerol 3-phosphate + ADP  (cytosol)

50. CDP-diacylglycerol synthetase (n-C16:0), EC 2.7.7.41
   CTP + 1,2-dihexadecanoyl-sn-glycerol 3-phosphate <-> CDP-1,2-dihexadecanoylglycerol + PPi + H+  (cytosol)

51. Phosphatidylglycerol synthase (n-C16:0), EC 2.7.8.5
   Glycerol-3-phosphate + CDP-1,2-dihexadecanoylglycerol <-> CMP + Phosphatidylglycerophosphate dihexadecanoyl  (cytosol)

52. Lipid composition
   0.005 Phosphatidylglycerophosphate dihexadecanoyl + 0.005 Diglucosyl-1,2 dipalmitoylglycerol + 0.005 Diglucosyl-1,2 dimyristoylglycerol + 0.005 Monoglucosyl-1,2 dipalmitoylglycerol + 0.005 Phosphatidylglycerophosphate ditetradecanoyl + 0.005 Phosphatidylglycerol dioctadecanoyl + 0.005 Monoglucosyl-1,2 dimyristoylglycerol -> Lipid  (cytosol)

53. Phospholipase A1 (phosphatidate, n-C16:0) (periplasm), EC 3.1.1.32
   H2O + 1,2-dihexadecanoyl-sn-glycerol 3-phosphate <-> H+ + Palmitate + 2-hexadecanoyl-sn-glycerol 3-phosphate  (cytosol)

54. Lysophospholipase L2 (2-acylglycerophosphotidate, n-C16:0), EC 3.1.1.5
   2-hexadecanoyl-sn-glycerol 3-phosphate + H2O <-> 2 H+ + Glycerol-3-phosphate + Palmitate  (cytosol)

55. glycerol-3-phosphate acyltransferase (C14:0), EC 2.3.1.15
   Glycerol-3-phosphate + Myristoyl-ACP <-> 1-tetradecanoyl-sn-glycerol 3-phosphate + ACP  (cytosol)

56. 1-tetradecanoyl-sn-glycerol 3-phosphate O-acyltransferase (n-C14:0), EC 2.3.1.51
   1-tetradecanoyl-sn-glycerol 3-phosphate + H+ + Myristoyl-ACP <-> 1,2-ditetradecanoyl-sn-glycerol 3-phosphate + ACP  (cytosol)

57. CDP-diacylglycerol synthetase (n-C14:0), EC 2.7.7.41
   CTP + 1,2-ditetradecanoyl-sn-glycerol 3-phosphate <-> CDP-1,2-ditetradecanoylglycerol + PPi + H+  (cytosol)

58. Phosphatidylglycerol synthase (n-C14:0), EC 2.7.8.5
   Glycerol-3-phosphate + CDP-1,2-ditetradecanoylglycerol <-> Phosphatidylglycerophosphate ditetradecanoyl + CMP  (cytosol)

59. diacylglycerol kinase (n-C14:0), EC 2.7.1.107
   1,2-Diacyl-sn-glycerol ditetradecanoyl + ATP <-> ADP + 1,2-ditetradecanoyl-sn-glycerol 3-phosphate  (cytosol)

60. Lysophospholipase L1 (2-acylglycerophosphotidate, n-C18:0) (periplasm), EC 3.1.1.5
   H2O + 1-octadecanoyl-sn-glycerol 3-phosphate <-> H+ + Glycerol-3-phosphate + ocdca  (cytosol)

61. Phospholipase A2 (phosphatidate, n-C18:0) (periplasm), EC 3.1.1.4
   1,2-dioctadecanoyl-sn-glycerol 3-phosphate + H2O <-> 1-octadecanoyl-sn-glycerol 3-phosphate + 2 H+ + ocdca  (cytosol)

62. DNA replication
   dATP + 0.5 dCTP + TTP + 0.5 dGTP + 4 ATP + H2O -> DNA replication + 4 ADP + 4 Phosphate + PPi  (cytosol)

63. myristoyl-UDP-glucosyltransferase (monoglucosyl)
   UDP-glucose + 1,2-Diacyl-sn-glycerol ditetradecanoyl <-> Monoglucosyl-1,2 dimyristoylglycerol + UDP  (cytosol)

64. myristoyl-UDP-glucosyltransferase (diglucosyl)
   UDP-glucose + Monoglucosyl-1,2 dimyristoylglycerol <-> UDP + Diglucosyl-1,2 dimyristoylglycerol  (cytosol)

65. RNA transcription
   0.5 CTP + 0.5 UTP + 2 ATP + 0.5 GTP + H2O -> RNA transcription + 2 ADP + 2 Phosphate + PPi  (cytosol)

66. Cofactor Pool
   0.005 Mn2+ + 0.005 K+ + 0.005 BIOT + 0.005 PAN + 0.005 Pyridoxol + 0.005 Folate + 0.005 Nicotinamide + 0.005 ABEE + 0.005 Riboflavin + 0.005 Thiamin + 0.005 Co2+ + 0.005 Mg + 0.005 Na+ + 0.005 Ca2+ + 0.005 Fe2+ + 0.005 Cl- + 0.005 Acetyl-CoA + 0.0005 CoA + 0.0005 FAD + 0.005 NAD + 0.005 NADH + 0.005 NADP + 0.005 NADPH + 0.005 ATP + 0.005 ADP + 0.5 Phosphate + 0.005 PPi + 0.005 GTP + 0.005 GDP -> Cofactor Pool  (cytosol)

67. NCAIR synthetase and NCAIR mutase
   ATP + H2CO3 + AIR -> ADP + Phosphate + H+ + 5'-Phosphoribosyl-4-carboxy-5-aminoimidazole  (cytosol)

68. Sodium Pump, EC 3.6.3.9, 7.2.2.l
   H2O [extracellular] + ATP [cytosol] + 2 K+ [extracellular] + 3 Na+ [extracellular] <-> ADP [cytosol] + Phosphate [cytosol] + H+ [cytosol] + 2 K+ [cytosol] + 3 Na+ [cytosol]

69. palmitoyl-UDP-glucosyltransferase (monoglucosyl)
   UDP-glucose + 1,2-Diacyl-sn-glycerol dihexadecanoyl <-> UDP + Monoglucosyl-1,2 dipalmitoylglycerol  (cytosol)

70. palmitoyl-UDP-glucosyltransferase (diglucosyl)
   UDP-glucose + Monoglucosyl-1,2 dipalmitoylglycerol <-> UDP + Diglucosyl-1,2 dipalmitoylglycerol  (cytosol)

71. rxn40643_c, EC 1.14.14.47
   3 Reduced-flavodoxins + 4 O2 + 2 L-Arginine + 4 H+ <-> 2 NO + 3 Oxidized-flavodoxins + 4 H2O + 2 Citrulline  (cytosol)

72. rxn41598_c, EC 1.18.6.2
   40 H2O + 40 ATP + N2 + 12 Reduced-ferredoxins <-> 40 ADP + 40 Phosphate + 2 NH3 + 26 H+ + 3 H2 + 12 Oxidized-ferredoxins  (cytosol)

73. biotin carboxylase, EC 6.3.4.14
   ATP + H2CO3 + Holo-[carboxylase] <-> ADP + Phosphate + Carboxybiotin-carboxyl-carrier protein + H+  (cytosol)
   Genes: sgw:D7D53_00900

74. Acetyl-Coa Carboxylase (Biotin-Dependent), EC 6.4.1.2
   Acetyl-CoA + Carboxybiotin-carboxyl-carrier protein <-> Malonyl-CoA + Holo-[carboxylase]  (cytosol)
   Genes: smb:smi_1675 or std:SPPN_02700

75. B-Ketoacyl Synthetase (Palmitate, N-C16:0)
   14 NADPH + Acetyl-CoA + 20 H+ + 7 Malonyl-CoA -> 6 H2O + 14 NADP + 8 CoA + 7 CO2 + Palmitate  (cytosol)

76. B-Ketoacyl Synthetase (Octadecanoate)
   16 NADPH + Acetyl-CoA + 23 H+ + 8 Malonyl-CoA -> 7 H2O + 16 NADP + 9 CoA + 8 CO2 + ocdca  (cytosol)

77. cardiolipin synthase (periplasmic, n-C18:0)
   2 Phosphatidylglycerol dioctadecanoyl <-> cardiolipin tetraoctadecanoyl + Glycerol  (cytosol)

78. cardiolipin hydrolase (periplasm, n-C18:0)
   cardiolipin tetraoctadecanoyl + H2O <-> 1,2-dioctadecanoyl-sn-glycerol 3-phosphate + Phosphatidylglycerol dioctadecanoyl  (cytosol)